One subsystem of Enterobacter-Hormaechei (paromita98/RECONSTRUCTION-OF-GENOME-SCALE-METABOLIC-MODEL), a genome-scale metabolic model of Enterobacter hormaechei: 3 reactions and 3 genes.

reaction | equation | compartment | EC | gene rule | PMID
2-dehydro-3-deoxy-D-galactonate-6-phosphate D-glyceraldehyde-3-phosphate-lyase (pyruvate-forming) | 2-Dehydro-3-deoxy-D-galactonate 6-phosphate ⇌ Pyruvate + Glyceraldehyde3-phosphate | cytosol | 4.1.2.55, 4.1.2.21 | NZ_CP035385_1_12122_12736 or NZ_CP035385_1_2836619_2835984 | -
2-dehydro-3-deoxy-D-gluconate-6-phosphate D-glyceraldehyde-3-phosphate-lyase | 2-Keto-3-deoxy-6-phosphogluconate ⇌ Pyruvate + Glyceraldehyde3-phosphate | cytosol | 4.1.2.55, 4.1.2.14 | NZ_CP035385_1_2836619_2835984 | -
D-4-Hydroxy-2-oxoglutarate glyoxylate-lyase | (2R)-2-hydroxy-4-oxopentanedioate ⇌ Pyruvate + Glyoxalate | cytosol | 4.1.2.55, 4.1.2.14 | NZ_CP035385_1_2836616_2835981 | -

Genes: NZ_CP035385_1_12122_12736, NZ_CP035385_1_2836619_2835984, NZ_CP035385_1_2836616_2835981

Subsystem: D-glucosaminate degradation